Metabolic pathways - Pontibacillus chungwhensis (part 7 of 7)
KEGG pathway pchu01100
Organism: Pontibacillus chungwhensis (Prokaryotes > Bacteria > Bacilli > Pontibacillus)
Derived from the reference map by orthology, which does not show that the pathway is active here.

Further reactions:
- Diglucosyldiacylglycerol <=> Glycerophosphoglycoglycerolipid. Phosphatidylglycerol + Diglucosyldiacylglycerol <=> 1,2-Diacyl-sn-glycerol + Glycerophosphoglycoglycerolipid (R05081, EC 2.7.8.20). Catalysed by lipoteichoic acid synthase: QNI29_07055, QNI29_14420.
- alpha-Kojibiosyldiacylglycerol <=> Glycerophosphoglycoglycerolipid. Phosphatidylglycerol + alpha-Kojibiosyldiacylglycerol <=> 1,2-Diacyl-sn-glycerol + Glycerophosphoglycoglycerolipid (R10849, EC 2.7.8.20). Catalysed by lipoteichoic acid synthase: QNI29_07055, QNI29_14420.
- N-Acetyl-D-glucosamine 6-phosphate <=> D-Glucosamine 6-phosphate. N-Acetyl-D-glucosamine 6-phosphate + H2O <=> D-Glucosamine 6-phosphate + Acetate (R02059, EC 3.5.1.25). Catalysed by N-acetylglucosamine-6-phosphate deacetylase: nagA (QNI29_17980).
- CDP-diacylglycerol <=> Phosphatidylglycerophosphate. CDP-diacylglycerol + sn-Glycerol 3-phosphate <=> CMP + Phosphatidylglycerophosphate (R01801, EC 2.7.8.5). Catalysed by CDP-diacylglycerol---glycerol-3-phosphate 3-phosphatidyltransferase: pgsA (QNI29_10330).
- Cardiolipin <=> Phosphatidylglycerol. 2 Phosphatidylglycerol <=> Cardiolipin + Glycerol (R07390, EC 2.7.8.-). Catalysed by cardiolipin synthase A/B: cls (QNI29_04175), cls (QNI29_05060), cls (QNI29_19650).
- D-Glucose 6-phosphate <=> D-Glucose. ATP + D-Glucose <=> ADP + D-Glucose 6-phosphate (R00299, EC 2.7.1.2). Catalysed by glucokinase: QNI29_14425.
- D-Glucose 6-phosphate <=> D-Fructose 6-phosphate (R00771, EC 5.3.1.9). Catalysed by glucose-6-phosphate isomerase: QNI29_16810.
- D-Ornithine <=> 5-Amino-2-oxopentanoic acid. D-Ornithine + 2-Oxo acid <=> 5-Amino-2-oxopentanoic acid + D-Amino acid (R02459, EC 2.6.1.21). Catalysed by D-alanine transaminase: dat.
- Glutathione <=> Cys-Gly. Glutathione + H2O <=> Cys-Gly + L-Glutamate (R00494, EC 3.4.19.13). Catalysed by gamma-glutamyltranspeptidase / glutathione hydrolase: ggt (QNI29_08150), QNI29_18875.
- Cys-Gly <=> Glycine + L-Cysteine. Cys-Gly + H2O <=> L-Cysteine + Glycine (R00899, EC 3.4.11.1). Catalysed by leucyl aminopeptidase: QNI29_16895.
- Glutathione <=> (5-L-Glutamyl)-L-amino acid. Glutathione + L-Amino acid <=> Cys-Gly + (5-L-Glutamyl)-L-amino acid (R01262, EC 2.3.2.2). Catalysed by gamma-glutamyltranspeptidase / glutathione hydrolase: ggt, QNI29_18875.
- R-S-Glutathione <=> R-S-Cysteinylglycine. R-S-Glutathione + H2O <=> R-S-Cysteinylglycine + L-Glutamate (R03916, EC 2.3.2.2). Catalysed by gamma-glutamyltranspeptidase / glutathione hydrolase: ggt, QNI29_18875.
- R-S-Cysteinylglycine <=> S-Substituted L-cysteine. R-S-Cysteinylglycine + H2O <=> S-Substituted L-cysteine + Glycine (R04951, EC 3.4.11.1). Catalysed by leucyl aminopeptidase: QNI29_16895.
- Glutathione disulfide <=> Glutathione. Hydrogen peroxide + 2 Glutathione <=> Glutathione disulfide + 2 H2O (R00274, EC 1.11.1.9). Catalysed by glutathione peroxidase: QNI29_12740.
- Nitroalkane <=> Nitrite. Ethylnitronate + Oxygen + Reduced FMN <=> Acetaldehyde + Nitrite + FMN + H2O (R00025, EC 1.13.12.16). Catalysed by nitronate monooxygenase: QNI29_13190.
- Peptide <=> L-Proline. Peptide + H2O <=> L-Proline + Peptide (R00135, EC 3.4.11.5). Catalysed by proline iminopeptidase: QNI29_08275.
- 4-Hydroxy-2-oxoglutarate <=> Glyoxylate. 4-Hydroxy-2-oxoglutarate <=> Pyruvate + Glyoxylate (R00470, EC 4.1.3.42). Catalysed by 2-dehydro-3-deoxyphosphogluconate aldolase / (4S)-4-hydroxy-2-oxoglutarate aldolase: QNI29_05395.
- L-Asparagine <=> L-Aspartate. L-Asparagine + H2O <=> L-Aspartate + Ammonia (R00485, EC 3.5.1.1). Catalysed by L-asparaginase: QNI29_11665.
- L-Asparagine <=> L-Aspartate. ATP + L-Aspartate + L-Glutamine + H2O <=> AMP + Diphosphate + L-Asparagine + L-Glutamate (R00578, EC 6.3.5.4). Catalysed by asparagine synthase (glutamine-hydrolysing): asnB (QNI29_04780), asnB (QNI29_16420), asnB (QNI29_20275).
- ITP <=> IDP. ITP + H2O <=> IDP + Orthophosphate (R00719, EC 3.6.1.73). Catalysed by inosine/xanthosine triphosphatase: QNI29_16180.
- ITP <=> IMP. ITP + H2O <=> IMP + Diphosphate (R00720, EC 3.6.1.66). Catalysed by XTP/dITP diphosphohydrolase: QNI29_15465.
- ITP <=> IDP. ATP + IDP <=> ADP + ITP (R00722, EC 2.7.4.6). Catalysed by nucleoside-diphosphate kinase: ndk.
- Ethanol <=> Acetaldehyde. Ethanol + NAD+ <=> Acetaldehyde + NADH + H+ (R00754, EC 1.1.1.1). Catalysed by acetaldehyde dehydrogenase / alcohol dehydrogenase: adhE.
- D-Ribose <=> D-Ribose 5-phosphate. ATP + D-Ribose <=> ADP + D-Ribose 5-phosphate (R01051, EC 2.7.1.15). Catalysed by ribokinase: rbsK (QNI29_05645).
- ADP-ribose <=> D-Ribose 5-phosphate. ADP-ribose + H2O <=> AMP + D-Ribose 5-phosphate (R01054, EC 3.6.1.13, 3.6.1.-). Catalysed by ADP-ribose diphosphatase: QNI29_11960, QNI29_13860.
- Butanal <=> Butanoyl-CoA. Butanal + CoA + NAD+ <=> Butanoyl-CoA + NADH + H+ (R01172, EC 1.2.1.10). Catalysed by acetaldehyde dehydrogenase / alcohol dehydrogenase: adhE.
- Butanoylphosphate <=> Butanoyl-CoA. Butanoyl-CoA + Orthophosphate <=> CoA + Butanoylphosphate (R01174, EC 2.3.1.19). Catalysed by phosphate butyryltransferase: yqiS (QNI29_14075).
- O-Acetyl-L-homoserine <=> L-Homocysteine. O-Acetyl-L-homoserine + Hydrogen sulfide <=> L-Homocysteine + Acetate (R01287, EC 2.5.1.49). Catalysed by O-acetylhomoserine (thiol)-lyase: QNI29_12335.
- 2-Oxosuccinamate <=> Oxaloacetate. 2-Oxosuccinamate + H2O <=> Oxaloacetate + Ammonia (R00348, EC 3.5.1.3). Catalysed by omega-amidase: QNI29_11000.
- Acyl-[acyl-carrier protein] <=> trans-2,3-Dehydroacyl-[acyl-carrier protein]. Acyl-[acyl-carrier protein] + NADP+ <=> trans-2,3-Dehydroacyl-[acyl-carrier protein] + NADPH + H+ (R01404, EC 1.3.1.10). Catalysed by enoyl-[acyl-carrier protein] reductase I: fabI.
- D-Xylose <=> D-Xylonolactone. D-Xylose + NAD+ <=> D-Xylonolactone + NADH + H+ (R01429, EC 1.1.1.121, 1.1.1.175). Catalysed by D-xylose 1-dehydrogenase (NADP+, D-xylono-1,5-lactone-forming): QNI29_20415.
- D-Xylose <=> D-Xylonolactone. D-Xylose + NADP+ <=> D-Xylonolactone + NADPH + H+ (R01430, EC 1.1.1.179). Catalysed by D-xylose 1-dehydrogenase (NADP+, D-xylono-1,5-lactone-forming): QNI29_20415.
- Cob(I)alamin <=> Cobamide coenzyme. ATP + Cob(I)alamin <=> Triphosphate + Cobamide coenzyme (R01492, EC 2.5.1.17). Catalysed by cob(I)alamin adenosyltransferase: QNI29_03140.
- Deoxycytidine <=> dCMP. dCMP + H2O <=> Deoxycytidine + Orthophosphate (R01664, EC 3.1.3.5). Catalysed by 5'-nucleotidase: QNI29_04185.
- Deoxycytidine <=> dCMP. ATP + Deoxycytidine <=> ADP + dCMP (R01666, EC 2.7.1.74). Catalysed by deoxyadenosine/deoxycytidine kinase: QNI29_00080.
- Butanoylphosphate <=> Butanoic acid. ATP + Butanoic acid <=> ADP + Butanoylphosphate (R01688, EC 2.7.2.7). Catalysed by butyrate kinase: buk (QNI29_14065).
- (R)-S-Lactoylglutathione <=> (R)-Lactate. (R)-S-Lactoylglutathione + H2O <=> Glutathione + (R)-Lactate (R01736, EC 3.1.2.6). Catalysed by hydroxyacylglutathione hydrolase: QNI29_03010, QNI29_14395.
- 2-Keto-D-gluconic acid <=> D-Gluconic acid. D-Gluconic acid + FAD <=> 2-Keto-D-gluconic acid + FADH2 (R01741, EC 1.1.99.3). Catalysed by gluconate 2-dehydrogenase alpha chain: QNI29_00110; gluconate 2-dehydrogenase gamma chain: QNI29_00105.
- O-Acetyl-L-homoserine <=> L-Homoserine. Acetyl-CoA + L-Homoserine <=> CoA + O-Acetyl-L-homoserine (R01776, EC 2.3.1.31). Catalysed by homoserine O-succinyltransferase/O-acetyltransferase: metA.
- O-Acetyl-L-homoserine <=> L-Homocysteine. O-Acetyl-L-homoserine + Thiosulfate + Thioredoxin + H+ <=> L-Homocysteine + Sulfite + Thioredoxin disulfide + Acetate (R02026). Catalysed by cystathionine gamma-synthase: QNI29_07830; O-acetylhomoserine (thiol)-lyase: QNI29_12335.
- Imidazole-4-acetaldehyde <=> Imidazole-4-acetate. Imidazole-4-acetaldehyde + NAD+ + H2O <=> Imidazole-4-acetate + NADH + H+ (R04065, EC 1.2.1.3). Catalysed by aldehyde dehydrogenase (NAD+): QNI29_02240, QNI29_12095, QNI29_13630, QNI29_13960.
- (S)-Lactaldehyde <=> (S)-Lactate. (S)-Lactaldehyde + NAD+ + H2O <=> (S)-Lactate + NADH + H+ (R01446, EC 1.2.1.22). Catalysed by lactaldehyde dehydrogenase / glycolaldehyde dehydrogenase: aldA.
- (S)-Lactaldehyde <=> Methylglyoxal. (S)-Lactaldehyde + NADP+ <=> Methylglyoxal + NADPH + H+ (R02260, EC 1.1.1.283). Catalysed by methylglyoxal/glyoxal reductase: QNI29_03840, QNI29_17960.
- Nicotinamide-beta-riboside <=> Nicotinamide. Nicotinamide-beta-riboside + Orthophosphate <=> Nicotinamide + alpha-D-Ribose 1-phosphate (R02294, EC 2.4.2.1). Catalysed by purine-nucleoside phosphorylase: QNI29_11925; purine-nucleoside phosphorylase: deoD.
- Nicotinamide-beta-riboside <=> Nicotinamide D-ribonucleotide. Nicotinamide D-ribonucleotide + H2O <=> Nicotinamide-beta-riboside + Orthophosphate (R02323, EC 3.1.3.5). Catalysed by 5'-nucleotidase: QNI29_04185.
- Nicotinamide D-ribonucleotide <=> NAD+. ATP + Nicotinamide D-ribonucleotide <=> Diphosphate + NAD+ (R00137, EC 2.7.7.18). Catalysed by nicotinate-nucleotide adenylyltransferase: QNI29_14855.
- Deoxycytidine <=> Deoxyuridine. Deoxycytidine + H2O <=> Deoxyuridine + Ammonia (R02485, EC 3.5.4.5). Catalysed by cytidine deaminase: QNI29_11305.
- Deoxyuridine <=> dUMP. ATP + Deoxyuridine <=> ADP + dUMP (R02099, EC 2.7.1.21). Catalysed by thymidine kinase: QNI29_19555.
- Deoxyuridine <=> dUMP. dUMP + H2O <=> Deoxyuridine + Orthophosphate (R02102, EC 3.1.3.5). Catalysed by 5'-nucleotidase: QNI29_04185.
- Deoxyuridine <=> Uracil. Deoxyuridine + Orthophosphate <=> Uracil + 2-Deoxy-D-ribose 1-phosphate (R02484, EC 2.4.2.2, 2.4.2.1). Catalysed by pyrimidine-nucleoside phosphorylase: QNI29_11920; purine-nucleoside phosphorylase: QNI29_11925; purine-nucleoside phosphorylase: deoD.
- (R)-S-Lactoylglutathione <=> Methylglyoxal. (R)-S-Lactoylglutathione <=> Glutathione + Methylglyoxal (R02530, EC 4.4.1.5). Catalysed by lactoylglutathione lyase: QNI29_07305.
- beta-D-Fructose 6-phosphate <=> alpha-D-Glucose 6-phosphate. alpha-D-Glucose 6-phosphate <=> beta-D-Fructose 6-phosphate (R02740, EC 5.3.1.9). Catalysed by glucose-6-phosphate isomerase: QNI29_16810.
- 2-Deoxy-D-ribose 1-phosphate <=> 2-Deoxy-D-ribose 5-phosphate (R02749, EC 5.4.2.7). Catalysed by phosphopentomutase: deoB.
- 2-Deoxy-D-ribose 5-phosphate <=> D-Glyceraldehyde 3-phosphate. 2-Deoxy-D-ribose 5-phosphate <=> D-Glyceraldehyde 3-phosphate + Acetaldehyde (R01066, EC 4.1.2.4). Catalysed by deoxyribose-phosphate aldolase: deoC (QNI29_14740).
- 2-Deoxy-D-ribose 5-phosphate <=> Deoxyribose. 2-Deoxy-D-ribose 5-phosphate + ADP <=> Deoxyribose + ATP (R02750, EC 2.7.1.15). Catalysed by ribokinase: rbsK.
- 3-Oxoacyl-[acyl-carrier protein] <=> (3R)-3-Hydroxyacyl-[acyl-carrier protein]. (3R)-3-Hydroxyacyl-[acyl-carrier protein] + NADP+ <=> 3-Oxoacyl-[acyl-carrier protein] + NADPH + H+ (R02767, EC 1.1.1.100). Catalysed by 3-oxoacyl-[acyl-carrier protein] reductase: fabG, QNI29_04760, QNI29_05445, QNI29_10310, QNI29_15935.
- (3R)-3-Hydroxyacyl-[acyl-carrier protein] <=> trans-2,3-Dehydroacyl-[acyl-carrier protein]. (3R)-3-Hydroxyacyl-[acyl-carrier protein] <=> trans-2,3-Dehydroacyl-[acyl-carrier protein] + H2O (R10208, EC 4.2.1.59). Catalysed by 3-hydroxyacyl-[acyl-carrier-protein] dehydratase: fabZ.
- UDP-N-acetylmuramoyl-L-alanine <=> UDP-N-acetylmuramoyl-L-alanyl-D-glutamate. ATP + UDP-N-acetylmuramoyl-L-alanine + D-Glutamate <=> ADP + Orthophosphate + UDP-N-acetylmuramoyl-L-alanyl-D-glutamate (R02783, EC 6.3.2.9). Catalysed by UDP-N-acetylmuramoylalanine--D-glutamate ligase: murD (QNI29_09505).
- UDP-N-acetylmuramoyl-L-alanyl-gamma-D-glutamyl-L-lysine <=> UDPMurNAc(oyl-L-Ala-D-gamma-Glu-L-Lys-D-Ala-D-Ala). ATP + UDP-N-acetylmuramoyl-L-alanyl-gamma-D-glutamyl-L-lysine + D-Alanyl-D-alanine <=> ADP + Orthophosphate + UDPMurNAc(oyl-L-Ala-D-gamma-Glu-L-Lys-D-Ala-D-Ala) (R04573, EC 6.3.2.10). Catalysed by UDP-N-acetylmuramoyl-tripeptide--D-alanyl-D-alanine ligase: murF.
- UDPMurNAc(oyl-L-Ala-D-gamma-Glu-L-Lys-D-Ala-D-Ala) <=> MurAc(oyl-L-Ala-D-gamma-Glu-L-Lys-D-Ala-D-Ala)-diphospho-undecaprenol. UDPMurNAc(oyl-L-Ala-D-gamma-Glu-L-Lys-D-Ala-D-Ala) + di-trans,poly-cis-Undecaprenyl phosphate <=> UMP + MurAc(oyl-L-Ala-D-gamma-Glu-L-Lys-D-Ala-D-Ala)-diphospho-undecaprenol (R05629, EC 2.7.8.13). Catalysed by phospho-N-acetylmuramoyl-pentapeptide-transferase: mraY.
- MurAc(oyl-L-Ala-D-gamma-Glu-L-Lys-D-Ala-D-Ala)-diphospho-undecaprenol <=> Undecaprenyl-diphospho-N-acetylmuramoyl-(N-acetylglucosamine)-L-alanyl-gamma-D-glutamyl-L-lysyl-D-alanyl-D-alanine. MurAc(oyl-L-Ala-D-gamma-Glu-L-Lys-D-Ala-D-Ala)-diphospho-undecaprenol + UDP-N-acetyl-alpha-D-glucosamine <=> Undecaprenyl-diphospho-N-acetylmuramoyl-(N-acetylglucosamine)-L-alanyl-gamma-D-glutamyl-L-lysyl-D-alanyl-D-alanine + UDP (R05662, EC 2.4.1.227). Catalysed by UDP-N-acetylglucosamine--N-acetylmuramyl-(pentapeptide) pyrophosphoryl-undecaprenol N-acetylglucosamine transferase: QNI29_03805.
- XTP <=> Xanthosine 5'-phosphate. XTP + H2O <=> Xanthosine 5'-phosphate + Diphosphate (R02720, EC 3.6.1.66). Catalysed by XTP/dITP diphosphohydrolase: QNI29_15465.
- Pantetheine <=> Pantetheine 4'-phosphate. ATP + Pantetheine <=> ADP + Pantetheine 4'-phosphate (R02971, EC 2.7.1.33). Catalysed by type I pantothenate kinase: coaA.
- 3-Mercaptolactate <=> Mercaptopyruvate. 3-Mercaptolactate + NAD+ <=> Mercaptopyruvate + NADH + H+ (R03104, EC 1.1.1.27). Catalysed by L-lactate dehydrogenase: QNI29_14460.
- UDP-N-acetylmuramoyl-L-alanine <=> UDP-N-acetylmuramate. ATP + UDP-N-acetylmuramate + L-Alanine <=> ADP + Orthophosphate + UDP-N-acetylmuramoyl-L-alanine (R03193, EC 6.3.2.8). Catalysed by UDP-N-acetylmuramate--alanine ligase: murC (QNI29_16135).
- O-Acetyl-L-homoserine <=> L-Cystathionine. O-Acetyl-L-homoserine + L-Cysteine <=> L-Cystathionine + Acetate (R03217, EC 2.5.1.48). Catalysed by cystathionine gamma-synthase: QNI29_07830.
- 4-Trimethylammoniobutanal <=> 4-Trimethylammoniobutanoate. 4-Trimethylammoniobutanal + NAD+ + H2O <=> 4-Trimethylammoniobutanoate + NADH + H+ (R03283, EC 1.2.1.3). Catalysed by aldehyde dehydrogenase (NAD+): QNI29_02240, QNI29_12095, QNI29_13630, QNI29_13960.
- 3-Hydroxyphenylacetate <=> 3,4-Dihydroxyphenylacetate. 3-Hydroxyphenylacetate + Oxygen + NADH + H+ <=> 3,4-Dihydroxyphenylacetate + NAD+ + H2O (R03299, EC 1.14.14.9). Catalysed by 4-hydroxyphenylacetate 3-monooxygenase: hpaB.
- 2-Carboxy-2,5-dihydro-5-oxofuran-2-acetate <=> 2-Oxo-2,3-dihydrofuran-5-acetate. 2-Carboxy-2,5-dihydro-5-oxofuran-2-acetate <=> 2-Oxo-2,3-dihydrofuran-5-acetate + CO2 (R03470, EC 4.1.1.44). Catalysed by 4-carboxymuconolactone decarboxylase: QNI29_07540.
- 2',3'-Cyclic AMP <=> 3'-AMP. 2',3'-Cyclic AMP + H2O <=> 3'-AMP (R03537, EC 3.1.4.16). Catalysed by 2',3'-cyclic-nucleotide 2'-phosphodiesterase / 3'-nucleotidase: QNI29_04245; 2',3'-cyclic-nucleotide 2'-phosphodiesterase: QNI29_10350.
- 3'-AMP <=> Adenosine. 3'-AMP + H2O <=> Adenosine + Orthophosphate (R01562, EC 3.1.3.6). Catalysed by 2',3'-cyclic-nucleotide 2'-phosphodiesterase / 3'-nucleotidase: QNI29_04245.
- 2',3'-Cyclic UMP <=> 3'-UMP. 2',3'-Cyclic UMP + H2O <=> 3'-UMP (R03538, EC 3.1.4.16). Catalysed by 2',3'-cyclic-nucleotide 2'-phosphodiesterase / 3'-nucleotidase: QNI29_04245; 2',3'-cyclic-nucleotide 2'-phosphodiesterase: QNI29_10350.
- 3'-UMP <=> Uridine. 3'-UMP + H2O <=> Uridine + Orthophosphate (R01877, EC 3.1.3.6). Catalysed by 2',3'-cyclic-nucleotide 2'-phosphodiesterase / 3'-nucleotidase: QNI29_04245.
- Carbamate <=> Carbamoyl phosphate. ATP + Carbamate <=> ADP + Carbamoyl phosphate (R01395, EC 6.3.5.5). Catalysed by carbamoyl-phosphate synthase large subunit: carB; carbamoyl-phosphate synthase small subunit: QNI29_09630, QNI29_13815.
- D-Allose 6-phosphate <=> D-Allulose 6-phosphate (R09030, EC 5.3.1.6). Catalysed by ribose 5-phosphate isomerase B: rpiB.
- L-Selenocysteine <=> L-Alanine + Hydrogen selenide. L-Selenocysteine + Reduced acceptor <=> Hydrogen selenide + L-Alanine + Acceptor (R03599, EC 4.4.1.16). Catalysed by cysteine desulfurase / selenocysteine lyase: QNI29_17075.
- Phylloquinone <=> Phylloquinol. Phylloquinone + NADH + H+ <=> Phylloquinol + NAD+ (R03816, EC 1.6.5.2). Catalysed by NAD(P)H dehydrogenase (quinone): wrbA.
- Glutaminyl-tRNA <=> L-Glutamyl-tRNA(Gln). Glutaminyl-tRNA + L-Glutamate + Orthophosphate + ADP <=> L-Glutamyl-tRNA(Gln) + L-Glutamine + ATP + H2O (R03905, EC 6.3.5.7). Catalysed by aspartyl-tRNA(Asn)/glutamyl-tRNA(Gln) amidotransferase subunit A: gatA (QNI29_02100); aspartyl-tRNA(Asn)/glutamyl-tRNA(Gln) amidotransferase subunit B: gatB (QNI29_02105); aspartyl-tRNA(Asn)/glutamyl-tRNA(Gln) amidotransferase subunit C: gatC (QNI29_02095).
- L-Glutamyl-tRNA(Gln) <=> L-Glutamate. ATP + L-Glutamate + tRNA(Gln) <=> AMP + Diphosphate + L-Glutamyl-tRNA(Gln) (R03651, EC 6.1.1.24). Catalysed by nondiscriminating glutamyl-tRNA synthetase: gltX.
- 2',3'-Cyclic CMP <=> 3'-CMP. 2',3'-Cyclic CMP + H2O <=> 3'-CMP (R03929, EC 3.1.4.16). Catalysed by 2',3'-cyclic-nucleotide 2'-phosphodiesterase / 3'-nucleotidase: QNI29_04245; 2',3'-cyclic-nucleotide 2'-phosphodiesterase: QNI29_10350.
- 3'-CMP <=> Cytidine. 3'-CMP + H2O <=> Cytidine + Orthophosphate (R02370, EC 3.1.3.6). Catalysed by 2',3'-cyclic-nucleotide 2'-phosphodiesterase / 3'-nucleotidase: QNI29_04245.
- 3-Hydroxyisovaleryl-CoA <=> 3-Methylcrotonyl-CoA. 3-Hydroxyisovaleryl-CoA <=> 3-Methylcrotonyl-CoA + H2O (R04137, EC 4.2.1.17). Catalysed by enoyl-CoA hydratase: QNI29_13970.
- 2-Aminoethylphosphonate <=> Phosphonoacetaldehyde. 2-Aminoethylphosphonate + Pyruvate <=> Phosphonoacetaldehyde + L-Alanine (R04152, EC 2.6.1.37). Catalysed by 2-aminoethylphosphonate-pyruvate transaminase: phnW (QNI29_01095).
- (2S,3S)-3-Hydroxy-2-methylbutanoyl-CoA <=> 2-Methylbut-2-enoyl-CoA. (2S,3S)-3-Hydroxy-2-methylbutanoyl-CoA <=> 2-Methylbut-2-enoyl-CoA + H2O (R04204, EC 4.2.1.17). Catalysed by enoyl-CoA hydratase: QNI29_13970.
- 2-Methylbut-2-enoyl-CoA <=> (S)-2-Methylbutanoyl-CoA. (S)-2-Methylbutanoyl-CoA + Acceptor <=> 2-Methylbut-2-enoyl-CoA + Reduced acceptor (R03172, EC 1.3.8.1, 1.3.8.7). Catalysed by butyryl-CoA dehydrogenase: QNI29_19625; acyl-CoA dehydrogenase: QNI29_12690.
- 5-Hydroxyindoleacetaldehyde <=> 5-Hydroxyindoleacetate. 5-Hydroxyindoleacetaldehyde + NAD+ + H2O <=> 5-Hydroxyindoleacetate + H+ + NADH (R04903, EC 1.2.1.3). Catalysed by aldehyde dehydrogenase (NAD+): QNI29_02240, QNI29_12095, QNI29_13630, QNI29_13960.
- L-Selenocysteine <=> L-Selenocystathionine. O-Phosphorylhomoserine + L-Selenocysteine <=> L-Selenocystathionine + Orthophosphate (R04944, EC 2.5.1.48). Catalysed by cystathionine gamma-synthase: QNI29_07830.
- L-Selenocystathionine <=> Selenohomocysteine. L-Selenocystathionine + H2O <=> Selenohomocysteine + Ammonia + Pyruvate (R04941, EC 4.4.1.13). Catalysed by cysteine-S-conjugate beta-lyase: QNI29_16840.
- L-Selenomethionine <=> Methaneselenol. L-Selenomethionine + H2O <=> Methaneselenol + Ammonia + 2-Oxobutanoate (R04770, EC 4.4.1.11). Catalysed by methionine-gamma-lyase: megL.
- L-Selenomethionine <=> Selenomethionyl-tRNA(Met). ATP + L-Selenomethionine + tRNA(Met) <=> AMP + Diphosphate + Selenomethionyl-tRNA(Met) (R04773, EC 6.1.1.10). Catalysed by methionyl-tRNA synthetase: metG (QNI29_00285).
- L-Selenocysteine <=> L-Selenocystathionine. O-Succinyl-L-homoserine + L-Selenocysteine <=> L-Selenocystathionine + Succinate (R04946, EC 2.5.1.48). Catalysed by cystathionine gamma-synthase: QNI29_07830.
- 2',3'-Cyclic GMP <=> Guanosine 3'-phosphate. 2',3'-Cyclic GMP + H2O <=> Guanosine 3'-phosphate (R05135, EC 3.1.4.16). Catalysed by 2',3'-cyclic-nucleotide 2'-phosphodiesterase / 3'-nucleotidase: QNI29_04245; 2',3'-cyclic-nucleotide 2'-phosphodiesterase: QNI29_10350.
- Guanosine 3'-phosphate <=> Guanosine. Guanosine 3'-phosphate + H2O <=> Guanosine + Orthophosphate (R02148, EC 3.1.3.6). Catalysed by 2',3'-cyclic-nucleotide 2'-phosphodiesterase / 3'-nucleotidase: QNI29_04245.
- trans-3-Chloroacrylic acid <=> trans-3-Chloroallyl aldehyde. trans-3-Chloroallyl aldehyde + H2O <=> trans-3-Chloroacrylic acid + 2 H+ (R05237, EC 1.2.1.3). Catalysed by aldehyde dehydrogenase (NAD+): QNI29_02240, QNI29_12095, QNI29_13630, QNI29_13960.
- trans-3-Chloroallyl aldehyde <=> trans-3-Chloro-2-propene-1-ol. trans-3-Chloro-2-propene-1-ol + NAD+ <=> trans-3-Chloroallyl aldehyde + NADH + H+ (R05233, EC 1.1.1.1). Catalysed by acetaldehyde dehydrogenase / alcohol dehydrogenase: adhE.
- cis-3-Chloroacrylic acid <=> cis-3-Chloroallyl aldehyde. cis-3-Chloroallyl aldehyde + H2O <=> cis-3-Chloroacrylic acid + 2 H+ (R05238, EC 1.2.1.3). Catalysed by aldehyde dehydrogenase (NAD+): QNI29_02240, QNI29_12095, QNI29_13630, QNI29_13960.
- cis-3-Chloroallyl aldehyde <=> cis-3-Chloro-2-propene-1-ol. cis-3-Chloro-2-propene-1-ol + NAD+ <=> cis-3-Chloroallyl aldehyde + NADH + H+ (R05234, EC 1.1.1.1). Catalysed by acetaldehyde dehydrogenase / alcohol dehydrogenase: adhE.
- Chloroacetic acid <=> Chloroacetaldehyde. Chloroacetaldehyde + NAD+ + H2O <=> Chloroacetic acid + NADH + H+ (R05286, EC 1.2.1.3). Catalysed by aldehyde dehydrogenase (NAD+): QNI29_02240, QNI29_12095, QNI29_13630, QNI29_13960.
- Chloroacetic acid <=> Glycolate. Chloroacetic acid + H2O <=> Glycolate + Hydrochloric acid (R05287, EC 3.8.1.2). Catalysed by 2-haloacid dehalogenase: QNI29_18015.
- 4-Chlorocatechol <=> 5-Chloro-2-hydroxymuconic semialdehyde. 4-Chlorocatechol + Oxygen <=> 5-Chloro-2-hydroxymuconic semialdehyde (R05406, EC 1.13.11.2). Catalysed by catechol 2,3-dioxygenase: QNI29_13115.
- (R)-Lipoate <=> Lipoyl-AMP. ATP + (R)-Lipoate <=> Diphosphate + Lipoyl-AMP (R07770, EC 6.3.1.20). Catalysed by lipoate---protein ligase: QNI29_04625.
- Linamarin <=> Acetone cyanohydrin. Linamarin + H2O <=> Acetone cyanohydrin + beta-D-Glucose (R10040, EC 3.2.1.21). Catalysed by beta-glucosidase: QNI29_07765.
- Maltose 6'-phosphate <=> Maltose. Maltose 6'-phosphate + H2O <=> Maltose + Orthophosphate (R10486, EC 3.1.3.90). Catalysed by maltose 6'-phosphate phosphatase: QNI29_12160.
- (S)-2-Aminobutanoate <=> 2-Oxobutanoate. (S)-2-Aminobutanoate + 2-Oxoglutarate <=> 2-Oxobutanoate + L-Glutamate (R10991, EC 2.6.1.42). Catalysed by branched-chain amino acid aminotransferase: ilvE.
- (R)-Lipoate <=> Enzyme N6-(lipoyl)lysine. ATP + (R)-Lipoate + [Lipoyl-carrier protein]-L-lysine <=> Protein N6-(lipoyl)lysine + AMP + Diphosphate (R11143, EC 6.3.1.20). Catalysed by lipoate---protein ligase: QNI29_04625.
- Dextran <=> Isomaltose (R11309, EC 3.2.1.11). Catalysed by dextranase: QNI29_18260.
- Isomaltose <=> D-Glucose. Isomaltose + H2O <=> alpha-D-Glucose + D-Glucose (R01718, EC 3.2.1.10). Catalysed by oligo-1,6-glucosidase: QNI29_06855, QNI29_07180.
- Acyl-[acyl-carrier protein] <=> Acyl phosphate. Acyl-[acyl-carrier protein] + Orthophosphate <=> Acyl phosphate + Acyl-carrier protein (R12240, EC 2.3.1.274). Catalysed by phosphate acyltransferase: plsX (QNI29_09790).
- (R)-Lipoate <=> Lipoylprotein. ATP + (R)-Lipoate + Glycine cleavage system H <=> Lipoylprotein + AMP + Diphosphate (R12433, EC 6.3.1.20). Catalysed by lipoate---protein ligase: QNI29_04625.
- Dihydrolipoate <=> Dihydrolipoyl-AMP. ATP + Dihydrolipoate <=> Dihydrolipoyl-AMP + Diphosphate (R12434). Catalysed by lipoate---protein ligase: QNI29_04625.
- Daidzin <=> Daidzein. Daidzin + H2O <=> Daidzein + beta-D-Glucose (R13051, EC 3.2.1.21). Catalysed by beta-glucosidase: QNI29_07765.
- Acyl-[acyl-carrier protein] + Malonyl-[acyl-carrier protein] <=> 3-Oxoacyl-[acyl-carrier protein] + CO2 + Acyl-carrier protein (R02768, EC 2.3.1.179). Catalysed by 3-oxoacyl-[acyl-carrier-protein] synthase II: fabF.

Other genes on the map:
- atpB (QNI29_19435): F0F1 ATP synthase subunit A [K02108]
- QNI29_19425: F0F1 ATP synthase subunit B [K02109]
- atpE (QNI29_19430): F0F1 ATP synthase subunit C [K02110]
- atpA (QNI29_19415): F0F1 ATP synthase subunit alpha [K02111; EC 7.1.2.2, 7.2.2.1]
- atpD (QNI29_19405): F0F1 ATP synthase subunit beta [K02112; EC 7.1.2.2, 7.2.2.1]
- QNI29_19420: F0F1 ATP synthase subunit delta [K02113]
- QNI29_19400: F0F1 ATP synthase subunit epsilon [K02114]
- QNI29_19410: F0F1 ATP synthase subunit gamma [K02115]
- ctaD (QNI29_09300): cytochrome c oxidase subunit I [K02274; EC 7.1.1.9]
- QNI29_11270: b(o/a)3-type cytochrome-c oxidase subunit 1 [K02274; EC 7.1.1.9]
- coxB (QNI29_09295): cytochrome c oxidase subunit II [K02275; EC 7.1.1.9]
- QNI29_11265: cytochrome c oxidase subunit II [K02275; EC 7.1.1.9]
- QNI29_09305: cytochrome (ubi)quinol oxidase subunit III [K02276; EC 7.1.1.9]
- QNI29_19790: cytochrome c oxidase subunit 3 [K02276; EC 7.1.1.9]
- ctaF (QNI29_09310): cytochrome c oxidase subunit IVB [K02277; EC 7.1.1.9]
- nagB (QNI29_17975): glucosamine-6-phosphate deaminase [K02564; EC 3.5.99.6]
- QNI29_16070: transglycosylase domain-containing protein [K03693]
- QNI29_16915: NAD(P)/FAD-dependent oxidoreductase [K03885; EC 1.6.5.9]
- QNI29_20585: NAD(P)/FAD-dependent oxidoreductase [K03885; EC 1.6.5.9]
- QNI29_11480: ubiquinol-cytochrome c reductase iron-sulfur subunit [K03886; EC 7.1.1.8]
- QNI29_11475: cytochrome b6 [K03887; EC 7.1.1.8]
- QNI29_11470: c-type cytochrome [K03888; EC 7.1.1.8]
- QNI29_11360: PBP1A family penicillin-binding protein [K05366; EC 2.4.99.28, 3.4.16.4]
- QNI29_00055: serine hydrolase [K07258; EC 3.4.16.4]
- QNI29_11810: D-alanyl-D-alanine carboxypeptidase family protein [K07258; EC 3.4.16.4]
- QNI29_11915: D-alanyl-D-alanine carboxypeptidase family protein [K07258; EC 3.4.16.4]
- dacB (QNI29_05965): D-alanyl-D-alanine carboxypeptidase/D-alanyl-D-alanine-endopeptidase [K07259; EC 3.4.16.4, 3.4.21.-]
- QNI29_04325: D-alanyl-D-alanine carboxypeptidase family protein [K07260; EC 3.4.17.14]
- QNI29_09485: stage V sporulation protein D [K08384]
- QNI29_09480: penicillin-binding protein [K08724]
- QNI29_12130: pyridoxal phosphate-dependent aminotransferase [K08969; EC 2.6.1.117]
- crtI (QNI29_08900): phytoene desaturase family protein [K10210; EC 1.14.99.44]
- QNI29_04590: PBP1A family penicillin-binding protein [K12555; EC 2.4.99.28, 3.4.16.4]
- QNI29_08930: DoxX family protein [K16937; EC 1.8.5.2]
- QNI29_19690: PBP1A family penicillin-binding protein [K21464; EC 2.4.99.28, 3.4.16.4]
- QNI29_14515: penicillin-binding protein 2 [K21465]

Modules complete in this genome:
- Lysine biosynthesis, DAP aminotransferase pathway, aspartate => lysine (M00527)
- Valine/isoleucine biosynthesis, pyruvate => valine / 2-oxobutanoate => isoleucine (M00019)
- Cysteine biosynthesis, serine => cysteine (M00021)
- Shikimate pathway, phosphoenolpyruvate + erythrose-4P => chorismate (M00022)
- Riboflavin biosynthesis, plants and bacteria, GTP => riboflavin/FMN/FAD (M00125)
- C10-C20 isoprenoid biosynthesis, bacteria (M00364)
- Histidine biosynthesis, PRPP => histidine (M00026)
- De novo purine biosynthesis, PRPP + glutamine => IMP (M00048)
- Adenine ribonucleotide biosynthesis, IMP => ADP,ATP (M00049)
- Guanine ribonucleotide biosynthesis, IMP => GDP,GTP (M00050)
- Pyrimidine ribonucleotide biosynthesis, UMP => UDP/UTP,CDP/CTP (M00052)
- Deoxyribonucleotide biosynthesis, ADP/GDP/CDP/UDP => dATP/dGTP/dCTP/dUTP (M00053)
- beta-Oxidation, acyl-CoA synthesis (M00086)
- Polyamine biosynthesis, arginine => agmatine => putrescine => spermidine (M00133)
- C1-unit interconversion, prokaryotes (M00140)
- Histidine degradation, histidine => N-formiminoglutamate => glutamate (M00045)
- Citrate cycle, first carbon oxidation, oxaloacetate => 2-oxoglutarate (M00010)
- Citrate cycle, second carbon oxidation, 2-oxoglutarate => oxaloacetate (M00011)
- Glyoxylate cycle (M00012)
- Glycolysis, core module involving three-carbon compounds (M00002)
- Gluconeogenesis, oxaloacetate => fructose-6P (M00003)
- PRPP biosynthesis, ribose-5P => PRPP (M00005)
- Glycolysis (Embden-Meyerhof pathway), glucose => pyruvate (M00001)
- NAD biosynthesis, aspartate => quinolinate => NAD (M00115)
- Menaquinone biosynthesis, chorismate (+ polyprenyl-PP) => menaquinol (M00116)
- Pantothenate biosynthesis, valine/L-aspartate => pantothenate (M00119)
- Lysine biosynthesis, acetyl-DAP pathway, aspartate => lysine (M00525)
- Pentose phosphate pathway, non-oxidative phase, fructose-6P => ribose-5P (M00007)
- Citrate cycle (TCA cycle, Krebs cycle) (M00009)
- Proline biosynthesis, glutamate => proline (M00015)
- Threonine biosynthesis, aspartate => homoserine => threonine (M00018)
- Coenzyme A biosynthesis, pantothenate => CoA (M00120)
- C5 isoprenoid biosynthesis, non-mevalonate pathway (M00096)
- Cytochrome bc1 complex respiratory unit (M00151)
- Cytochrome c oxidase, prokaryotes (M00155)
- UDP-Glc biosynthesis, Glc => UDP-Glc (M00549)
- Betaine biosynthesis, choline => betaine (M00555)
- Glycine cleavage system (M00621)
- Cytochrome aa3-600 menaquinol oxidase (M00416)
- Isoleucine biosynthesis, threonine => 2-oxobutanoate => isoleucine (M00570)
- F-type ATPase, prokaryotes and chloroplasts (M00157)
- Phosphate acetyltransferase-acetate kinase pathway, acetyl-CoA => acetate (M00579)
- Leucine biosynthesis, 2-oxoisovalerate => 2-oxoisocaproate (M00432)
- Fatty acid biosynthesis, initiation (M00082)
- Fatty acid biosynthesis, elongation (M00083)
- Pyruvate oxidation, pyruvate => acetyl-CoA (M00307)
- Cysteine biosynthesis, methionine => cysteine (M00609)
- beta-Oxidation (M00087)
- Arginine biosynthesis, ornithine => arginine (M00844)
- dTDP-L-Rha biosynthesis, Glc-1P => dTDP-L-Rha (M00793)
- Glycogen biosynthesis, glucose-1P => glycogen/starch (M00854)
- Lipoic acid biosynthesis, animals and bacteria, octanoyl-ACP => dihydrolipoyl-H => dihydrolipoyl-E2 (M00883)
- Proline degradation, proline => glutamate (M00970)
- Proline metabolism (M00972)
- Heme biosynthesis, bacteria, glutamyl-tRNA => coproporphyrin III => heme (M00926)
- UDP-GlcNAc biosynthesis, prokaryotes, Fru-6P => UDP-GlcNAc (M00909)
- Pyridoxal phosphate biosynthesis, R5P + glyceraldehyde-3P + glutamine => pyridoxal-P (M00916)
- Thiamine salvage pathway, HMP/HET => TMP (M00899)
- UDP-MurNAc biosynthesis, Fru-6P => UDP-MurNAc (M00995)
- PreQ1 biosynthesis, GTP => 7-Aminomethyl-7-deazaguanine (M00988)
- UDP-GlcA/GalA biosynthesis, UDP-Glc => UDP-GlcA => UDP-GalA (M00999)
- UDP-ManNAcA biosynthesis, UDP-GlcNAc => UDP-ManNAcA (M01014)
